Fatty acid elongation in Streptococcus pneumoniae TCH8431/19A
Subsystem of 525381.4 (emmamglass/Bacterial_Pathogens_GENRE_Database), a genome-scale metabolic model of Streptococcus pneumoniae TCH8431/19A. It holds 7 reactions and 1 gene.
The model file names no subsystems; reactions are grouped by the subsystem or pathway that their identifiers have in BiGG, VMH, KEGG or MetaCyc, so a group may be only a fragment of its pathway.
Gene identifiers with a prefix, such as dex:HWD60_13890, appear to be sequence matches in KEGG and can belong to other species.

1. Enoyl-Coa Hydratase (C8:0), EC 4.2.1.17, 4.2.1.74
   (S)-Hydroxyoctanoyl-CoA <-> (2E)-Octenoyl-CoA + H2O  (cytosol)
   Genes: dex:HWD60_13890

2. Enoyl-Coa Hydratase (C6:0), EC 4.2.1.-, 4.2.1.17, 4.2.1.74
   (S)-Hydroxyhexanoyl-CoA <-> (2E)-Hexenoyl-CoA + H2O  (cytosol)
   Genes: dex:HWD60_13890

3. Enoyl-Coa Hydratase (C14:0), EC 4.2.1.17, 4.2.1.74
   (S)-3-Hydroxytetradecanoyl-CoA <-> (2E)-Tetradecenoyl-CoA + H2O  (cytosol)
   Genes: dex:HWD60_13890

4. Enoyl-Coa Hydratase (C12:0), EC 4.2.1.17, 4.2.1.74
   (S)-3-Hydroxydodecanoyl-CoA <-> (2E)-Dodecenoyl-CoA + H2O  (cytosol)
   Genes: dex:HWD60_13890

5. Enoyl-Coa Hydratase (C10:0), EC 4.2.1.17, 4.2.1.74
   (S)-Hydroxydecanoyl-CoA <-> (2E)-Decenoyl-CoA + H2O  (cytosol)
   Genes: dex:HWD60_13890

6. (3S)-3-Hydroxyacyl-CoA hydro-lyase, EC 4.2.1.-, 4.2.1.134, 4.2.1.17
   (S)-3-Hydroxyacyl-CoA <-> trans-2-Enoyl-CoA + H2O  (cytosol)
   Genes: dex:HWD60_13890

7. Enoyl-Coa Hydratase (C16:0), EC 4.2.1.17, 4.2.1.74
   (S)-3-Hydroxyhexadecanoyl-CoA <-> (2E)-Hexadecenoyl-CoA + H2O  (cytosol)
   Genes: dex:HWD60_13890